One subsystem of iCTH725 (maranasgroup/iCTH669), a genome-scale metabolic model of an organism or community that the file does not name: 5 reactions and 7 genes.
The model file names no subsystems; reactions are grouped by the subsystem or pathway that their identifiers have in BiGG, VMH, KEGG or MetaCyc, so a group may be only a fragment of its pathway.

1. Transketolase, EC 2.2.1.1
   Glyceraldehyde3 phosphate c + Sedoheptulose7 phosphate c <=> ribose 5 phosphate c + D Xylulose5 phosphate c  (cytosol)
   Genes: CLO1313_RS00385_CDS_1 [CLO1313_RS00385] or CLO1313_RS00390_CDS_1 [CLO1313_RS00390] or CLO1313_RS01525_CDS_1 [CLO1313_RS01525] or CLO1313_RS01530_CDS_1 [CLO1313_RS01530]

2. Ribose-5-phosphate isomerase, EC 5.3.1.6
   ribose 5 phosphate c <=> D Ribulose5 phosphate c  (cytosol)
   Genes: CLO1313_RS00950_CDS_1 [CLO1313_RS00950]

3. Ribulose 5-phosphate 3-epimerase, EC 5.1.3.1
   D Ribulose5 phosphate c <=> D Xylulose5 phosphate c  (cytosol)
   Genes: CLO1313_RS08390_CDS_1 [CLO1313_RS08390]

4. Transketolase, EC 2.2.1.1
   D fructose 6 phosphate c + Glyceraldehyde3 phosphate c <=> D Erythrose4 phosphate c + D Xylulose5 phosphate c  (cytosol)
   Genes: CLO1313_RS00385_CDS_1 [CLO1313_RS00385] or CLO1313_RS00390_CDS_1 [CLO1313_RS00390] or CLO1313_RS01525_CDS_1 [CLO1313_RS01525] or CLO1313_RS01530_CDS_1 [CLO1313_RS01530]

5. Sedoheptulose 1,7-bisphosphate D-glyceraldehyde-3-phosphate-lyase, EC 4.1.2.13
   Sedoheptulose 1 7 bisphosphate c <=> Glycerone phosphate c + D Erythrose4 phosphate c  (cytosol)
   Genes: CLO1313_RS09480_CDS_1 [CLO1313_RS09480]

Genes: CLO1313_RS00950_CDS_1, CLO1313_RS08390_CDS_1, CLO1313_RS00385_CDS_1, CLO1313_RS00390_CDS_1, CLO1313_RS01525_CDS_1, CLO1313_RS01530_CDS_1, CLO1313_RS09480_CDS_1

Subsystem: Pentose phosphate pathway